One subsystem of C_scindens_ATCC35704 (cumbof/muODE), a genome-scale metabolic model of an organism or community that the file does not name: 3 reactions.

reaction | equation | compartment | EC | gene rule | PMID
Succinyl-CoA:glycine C-succinyl-transferase(decarboxylating) | H+ + Glycine + Succinyl-CoA => CO2 + 5-Aminolevulinate + CoA | cytosol | 2.3.1.37 | - | -
Succinyl-CoA:glycine C-succinyl-transferase(decarboxylating) | Glycine + Succinyl-CoA <=> CoA + 2-Amino-3-oxoadipate | cytosol | 2.3.1.37 | - | -
Succinyl-CoA:glycine C-succinyl-transferase(decarboxylating) | H+ + 2-Amino-3-oxoadipate => CO2 + 5-Aminolevulinate | cytosol | 2.3.1.37 | - | -

Subsystem: 2-amino-3-hydroxycyclopent-2-enone biosynthesis